A KEGG organism pathway
Organism: Pseudomonas monteilii SB3101 (Prokaryotes > Bacteria > other Gammaproteobacteria > Pseudomonas)
The steps and any description are KEGG's general ones. This genome's genes are matched to them by orthology.

Reaction sequence 1
(1) GTP => 2,5-Diamino-6-(5-phospho-D-ribosylamino)pyrimidin-4(3H)-one. GTP + 4 H2O <=> Formate + 2,5-Diamino-6-(5-phospho-D-ribosylamino)pyrimidin-4(3H)-one + 2 Orthophosphate (R00425, EC 3.5.4.25). Catalysed by GTP cyclohydrolase II: X970_01030; 3,4-dihydroxy 2-butanone 4-phosphate synthase / GTP cyclohydrolase II: X970_01000, X970_15420.
(2) 2,5-Diamino-6-(5-phospho-D-ribosylamino)pyrimidin-4(3H)-one => 5-Amino-6-(5'-phosphoribosylamino)uracil. 2,5-Diamino-6-(5-phospho-D-ribosylamino)pyrimidin-4(3H)-one + H2O <=> 5-Amino-6-(5'-phosphoribosylamino)uracil + Ammonia (R03459, EC 3.5.4.26). Catalysed by diaminohydroxyphosphoribosylaminopyrimidine deaminase / 5-amino-6-(5-phosphoribosylamino)uracil reductase: ribD (X970_00990).
(3) 5-Amino-6-(5'-phosphoribosylamino)uracil => 5-Amino-6-(5'-phospho-D-ribitylamino)uracil. 5-Amino-6-(5'-phospho-D-ribitylamino)uracil + NADP+ <=> 5-Amino-6-(5'-phosphoribosylamino)uracil + NADPH + H+ (R03458, EC 1.1.1.193). Catalysed by diaminohydroxyphosphoribosylaminopyrimidine deaminase / 5-amino-6-(5-phosphoribosylamino)uracil reductase: ribD.
(4) 5-Amino-6-(5'-phospho-D-ribitylamino)uracil => 5-Amino-6-(1-D-ribitylamino)uracil. 5-Amino-6-(5'-phospho-D-ribitylamino)uracil + H2O <=> 5-Amino-6-(1-D-ribitylamino)uracil + Orthophosphate (R07280, EC 3.1.3.104). Catalysed by FMN hydrolase / 5-amino-6-(5-phospho-D-ribitylamino)uracil phosphatase: X970_24760.
(5) New starting compound: D-Ribulose 5-phosphate => L-3,4-Dihydroxybutan-2-one 4-phosphate. D-Ribulose 5-phosphate <=> L-3,4-Dihydroxybutan-2-one 4-phosphate + Formate (R07281, EC 4.1.99.12). Catalysed by 3,4-dihydroxy 2-butanone 4-phosphate synthase: X970_01060; 3,4-dihydroxy 2-butanone 4-phosphate synthase / GTP cyclohydrolase II: X970_01000, X970_15420.
(6) 5-Amino-6-(1-D-ribitylamino)uracil + L-3,4-Dihydroxybutan-2-one 4-phosphate => 6,7-Dimethyl-8-(D-ribityl)lumazine. 5-Amino-6-(1-D-ribitylamino)uracil + L-3,4-Dihydroxybutan-2-one 4-phosphate <=> 6,7-Dimethyl-8-(D-ribityl)lumazine + 2 H2O + Orthophosphate (R04457, EC 2.5.1.78). Catalysed by 6,7-dimethyl-8-ribityllumazine synthase: ribH (X970_01005).
(7) 6,7-Dimethyl-8-(D-ribityl)lumazine => Riboflavin. 2 6,7-Dimethyl-8-(D-ribityl)lumazine <=> Riboflavin + 5-Amino-6-(1-D-ribitylamino)uracil (R00066, EC 2.5.1.9). Catalysed by riboflavin synthase: X970_00995, X970_13995.
(8) Riboflavin => FMN. ATP + Riboflavin <=> ADP + FMN (R00549, EC 2.7.1.26). Catalysed by riboflavin kinase / FMN adenylyltransferase: X970_01450.
(9) FMN => FAD. ATP + FMN <=> Diphosphate + FAD (R00161, EC 2.7.7.2). Catalysed by riboflavin kinase / FMN adenylyltransferase: X970_01450.

Further reactions
  FMN => Riboflavin. FMN + H2O <=> Riboflavin + Orthophosphate (R00548, EC 3.1.3.102). Catalysed by FMN hydrolase / 5-amino-6-(5-phospho-D-ribitylamino)uracil phosphatase: X970_24760.
  Reduced FMN => Dimethylbenzimidazole. Reduced FMN + Oxygen <=> Dimethylbenzimidazole + D-Erythrose 4-phosphate + H2O (R09083, EC 1.13.11.79). Catalysed by 5,6-dimethylbenzimidazole synthase: X970_04475.
  Dimethylallyl phosphate + Reduced FMN => Prenylated FMNH2. Dimethylallyl phosphate + Reduced FMN <=> Prenylated FMNH2 + Orthophosphate (R11225, EC 2.5.1.129). Catalysed by flavin prenyltransferase: X970_01155.
  FMN => Reduced FMN. Reduced FMN + NADP+ <=> FMN + NADPH + H+ (R05706, EC 1.5.1.38). Catalysed by FMN reductase: X970_26980.
  Dimethylallyl diphosphate => Dimethylallyl phosphate. Dimethylallyl diphosphate + H2O <=> Dimethylallyl phosphate + Orthophosphate (R12896, EC 3.6.1.-). Catalysed by ADP-ribose diphosphatase: X970_23155.

This pathway is Riboflavin metabolism - Pseudomonas monteilii SB3101.
KEGG pathway pmot00740
Class: Metabolism > Metabolism of cofactors and vitamins

Modules complete in this genome
  Riboflavin biosynthesis, plants and bacteria, GTP => riboflavin/FMN/FAD (M00125)
